One subsystem of Lactobacillus reuteri strain CRL 1098 (Tjmoutinho/Lactobacillus), a genome-scale metabolic model of Limosilactobacillus reuteri: 18 reactions and 13 genes.
The model file names no subsystems; reactions are grouped by the subsystem or pathway that their identifiers have in BiGG, VMH, KEGG or MetaCyc, so a group may be only a fragment of its pathway.

1. ATP:L-glutamate 5-phosphotransferase, EC 2.7.2.11
   ATP + L-Glutamate <-> ADP + L-Glutamyl 5-phosphate  (cytosol)
   Genes: 1598_._146_._peg_._1022

2. L-glutamate-5-semialdehyde:NADP+ 5-oxidoreductase (phosphorylating), EC 1.2.1.41
   NADPH + H+ + L-Glutamyl 5-phosphate -> NADP + Phosphate + L-Glutamate5-semialdehyde  (cytosol)
   Genes: 1598_._146_._peg_._1021

3. L-glutamate 5-semialdehyde dehydratase (spontaneous)
   L-Glutamate5-semialdehyde -> H2O + H+ + 1-Pyrroline-5-carboxylate  (cytosol)

4. L-Proline:NADP+ 5-oxidoreductase, EC 1.5.1.2
   NADP + L-Proline <-> NADPH + 2 H+ + 1-Pyrroline-5-carboxylate  (cytosol)
   Genes: 1598_._146_._peg_._1020 or 1598_._146_._peg_._1933

5. L-Proline:NAD+ 5-oxidoreductase, EC 1.5.1.2
   NAD + L-Proline <-> NADH + 2 H+ + 1-Pyrroline-5-carboxylate  (cytosol)
   Genes: 1598_._146_._peg_._1020 or 1598_._146_._peg_._1933

6. L-Ornithine:2-oxo-acid aminotransferase, EC 2.6.1.13
   L-Glutamate + L-Glutamate5-semialdehyde -> 2-Oxoglutarate + Ornithine  (cytosol)

7. L-ornithine carboxy-lyase (putrescine-forming), EC 4.1.1.17
   Ornithine + H+ -> CO2 + Putrescine  (cytosol)
   Genes: 1598_._146_._peg_._1276

8. N2-Acetyl-L-ornithine amidohydrolase, EC 3.5.1.14, 3.5.1.16
   H2O + N-Acetylornithine <-> Acetate + Ornithine  (cytosol)
   Genes: 1598_._146_._peg_._1628

9. Carbamoyl-phosphate:L-ornithine carbamoyltransferase, EC 2.1.3.3
   Ornithine + Carbamoylphosphate -> Phosphate + H+ + Citrulline  (cytosol)
   Genes: 1598_._146_._peg_._519

10. Creatinine iminohydrolase, EC 3.5.4.1, 3.5.4.21
   H2O + H+ + Creatinine <-> NH3 + N-Methylhydantoin  (cytosol)
   Genes: 1598_._146_._peg_._1547

11. 1-Pyrroline-4-hydroxy-2-carboxylate aminohydrolase (decyclizing), EC 3.5.4.22
   NH3 + 2,5-Dioxopentanoate -> H2O + H+ + 1-Pyrroline-4-hydroxy-2-carboxylate  (cytosol)
   Genes: 1598_._146_._peg_._1545

12. gamma-glutamyl-gamma aminobutyric acid dehydrogenase, EC 1.2.1.-
   H2O + NADP + gamma-glutamyl-gamma-butyraldehyde -> NADPH + 2 H+ + gamma-Glutamyl-GABA  (cytosol)
   Genes: 1598_._146_._peg_._1270

13. L-Arginine iminohydrolase, EC 3.5.3.6
   H2O + L-Arginine -> NH3 + Citrulline  (cytosol)
   Genes: 1598_._146_._peg_._394 or 1598_._146_._peg_._394

14. 4-Guanidinobutanamide amidohydrolase, EC 3.5.1.4
   H2O + 4-Guanidinobutanamide -> NH3 + 4-Guanidinobutanoate  (cytosol)
   Genes: 1598_._146_._peg_._1023

15. 4-Guanidinobutanoate amidinohydrolase, EC 3.5.3.7
   H2O + 4-Guanidinobutanoate <-> Urea + GABA  (cytosol)
   Genes: 1598_._146_._peg_._11

16. 4-aminobutanal:NAD+ 1-oxidoreductase, EC 1.2.1.-, 1.2.1.19, 1.2.1.3
   H2O + NAD + 4-Aminobutanal -> NADH + 2 H+ + GABA  (cytosol)
   Genes: 1598_._146_._peg_._1270

17. rxn05126, EC 1.2.1.-
   H2O + NAD + gamma-glutamyl-gamma-butyraldehyde -> NADH + 2 H+ + gamma-Glutamyl-GABA  (cytosol)
   Genes: 1598_._146_._peg_._1270

18. N2-succinyl-L-arginine iminohydrolase (decarboxylating), EC 2.6.1.69, 3.5.3.23
   2 H2O + 2 H+ + N2-Succinyl-L-arginine -> CO2 + 2 NH3 + N2-Succinyl-L-ornithine  (cytosol)
   Genes: 1598_._146_._peg_._394

Subsystem: Arginine and proline metabolism